One subsystem of 161899.3 (emmamglass/ProbioticsAndWomensHealth), a genome-scale metabolic model of Corynebacterium singulare: 12 reactions and 22 genes.
The model file names no subsystems; reactions are grouped by the subsystem or pathway that their identifiers have in BiGG, VMH, KEGG or MetaCyc, so a group may be only a fragment of its pathway.
Gene identifiers with a prefix, such as csx:CSING_03900, appear to be sequence matches in KEGG and can belong to other species.

1. NAD diphosphatase, EC 3.6.1.22, 3.6.1.9
   H2O + NAD -> AMP + 2 H+ + Nicotinamide ribonucleotide  (cytosol)
   Genes: csx:CSING_03900 or mpa:MAP_3299c

2. Nicotinamide-D-ribonucleotide amidohydrolase, EC 3.5.1.42
   Nicotinamide ribonucleotide + H2O <-> NH3 + Nicotinate ribonucleotide  (cytosol)
   Genes: csx:CSING_08225

3. Nicotinate D-ribonucleotide phosphohydrolase, EC 3.1.3.5
   H2O + Nicotinate ribonucleotide -> Nicotinate D-ribonucleoside + Phosphate  (cytosol)
   Genes: bln:Blon_2163 or paeq:R50912_06795 or csx:CSING_07710 or bana:BARAN1_0251 or msed:E3O41_12445 or fsl:EJO69_06995 or ibu:IB211_02953c or cub:BJK06_09570

4. Nicotinate Phosphoribosyltransferase, EC 2.4.2.11
   PPi + Nicotinate ribonucleotide <-> PRPP + Niacin  (cytosol)
   Genes: csx:CSING_10875 or aaxa:NCTC10138_01451

5. Nicotinamidase, EC 3.5.1.19, 3.5.1.4
   Nicotinamide + H2O <-> Niacin + NH3  (cytosol)
   Genes: csx:CSING_09270

6. Deamino-NAD+ nucleotidohydrolase, EC 3.6.1.22, 3.6.1.9
   Deamido-NAD + H2O <-> AMP + 2 H+ + Nicotinate ribonucleotide  (cytosol)
   Genes: csx:CSING_03900 or mpa:MAP_3299c

7. Atp:Nicotinamide-Nucleotide Adenylyltransferase, Nucleus, EC 2.7.7.1, 2.7.7.18
   ATP + Nicotinate ribonucleotide -> PPi + Deamido-NAD  (cytosol)
   Genes: mul:MUL_3692 or hhf:E2K99_24080 or csx:CSING_10310

8. Nad(+) Synthetase, EC 6.3.1.5, 6.3.5.1
   ATP + NH3 + Deamido-NAD -> NAD + PPi + AMP + 2 H+  (cytosol)
   Genes: csx:CSING_10935

9. Nicotinamide ribonucleotide phosphohydrolase, EC 3.1.3.5
   H2O + Nicotinamide ribonucleotide <-> Phosphate + N-Ribosylnicotinamide  (cytosol)
   Genes: bln:Blon_2163 or paeq:R50912_06795 or csx:CSING_07710 or bana:BARAN1_0251 or msed:E3O41_12445 or fsl:EJO69_06995 or ibu:IB211_02953c or cub:BJK06_09570

10. N-ribosylnicotinamide ribohydrolase, EC 3.2.2.-, 3.2.2.1
   H2O + N-Ribosylnicotinamide -> beta-D-Ribofuranose + H+ + Nicotinamide  (cytosol)
   Genes: csx:CSING_06760 or csx:CSING_08300

11. Atp:Nicotinamide-Nucleotide Adenylyltransferase, Nucleus, EC 2.7.7.1, 2.7.7.18
   ATP + Nicotinamide ribonucleotide <-> NAD + PPi  (cytosol)
   Genes: mul:MUL_3692 or hhf:E2K99_24080 or csx:CSING_10310

12. Rxnbwi-19.X, EC 2.7.1.23
   ATP + NAD <-> NADP + ADP + H+  (cytosol)
   Genes: csx:CSING_07310 or afs:AFR_33235

Genes: csx:CSING_08225, bln:Blon_2163, paeq:R50912_06795, csx:CSING_07710, bana:BARAN1_0251, msed:E3O41_12445, fsl:EJO69_06995, ibu:IB211_02953c, cub:BJK06_09570, csx:CSING_09270, csx:CSING_10875, aaxa:NCTC10138_01451, csx:CSING_03900, mpa:MAP_3299c, mul:MUL_3692, hhf:E2K99_24080, csx:CSING_10310, csx:CSING_07310, afs:AFR_33235, csx:CSING_06760, csx:CSING_08300, csx:CSING_10935

Subsystem: Nicotinate and nicotinamide metabolism